modelPP_BGL (edkerk/pcSecYeastSpecies): Transport (part 9 of 29)
Organism: Komagataella phaffii GS115
6211 reactions and 186 genes.
The model file names no subsystems; reactions are grouped by the subsystem or pathway that their identifiers have in BiGG, VMH, KEGG or MetaCyc, so a group may be only a fragment of its pathway.

1918. PAS chr1-4 0233 M8 GNG G4 mature GLER COPI uncoating and fission Rer1p Ret2p Cop1p Sec27p Sec21p Bet1p
   PAS_chr1-4_0233_M8_GNG_G4_mature_COPI_G1 [cytoplasm] -> PAS_chr1-4_0233_mature [endoplasmic reticulum]

1919. PAS_chr1-4_0233_M8_GNG_G4_mature_GLER3_final demand
   PAS_chr1-4_0233_mature [endoplasmic reticulum] -> PAS_chr1-4_0233_folding [endoplasmic reticulum membrane]

1920. NTP1_no_10_fwd_complex_formation
   PAS_chr1-4_0233_folding [endoplasmic reticulum membrane] -> NTP1_no_10_fwd_complex [cytoplasm]

1921. Importing PAS_chr1-4_0243 into m
   PAS_chr1-4_0243_peptide [cytoplasm] -> PAS_chr1-4_0243_peptide [mitochondrion]

1922. export PAS_chr1-4_0243 subunit from m
   PAS_chr1-4_0243_subunit [mitochondrion] -> PAS_chr1-4_0243_subunit [cytoplasm]

1923. export PAS_chr1-4_0243 subunit from m
   PAS_chr1-4_0243_subunit [mitochondrion] -> PAS_chr1-4_0243_subunit [cytoplasm]

1924. Importing PAS_chr1-4_0247 into n
   PAS_chr1-4_0247_peptide [cytoplasm] -> PAS_chr1-4_0247_peptide [nucleus]

1925. export PAS_chr1-4_0247 subunit from n
   PAS_chr1-4_0247_subunit [nucleus] -> PAS_chr1-4_0247_subunit [cytoplasm]

1926. export PAS_chr1-4_0247 subunit from n
   PAS_chr1-4_0247_subunit [nucleus] -> PAS_chr1-4_0247_subunit [cytoplasm]

1927. Importing PAS_chr1-4_0254 into m
   PAS_chr1-4_0254_peptide [cytoplasm] -> PAS_chr1-4_0254_peptide [mitochondrion]

1928. export PAS_chr1-4_0254 subunit from m
   PAS_chr1-4_0254_subunit [mitochondrion] -> PAS_chr1-4_0254_subunit [cytoplasm]

1929. export PAS_chr1-4_0254 subunit from m
   PAS_chr1-4_0254_subunit [mitochondrion] -> PAS_chr1-4_0254_subunit [cytoplasm]

1930. PAS_chr1-4_0274_Post_translation_PSTA_sec_BIP_NEFS_complex
   4 H2O [cytoplasm] + 4 ATP [cytoplasm] + PAS_chr1-4_0274_translocate_3 [cytoplasm] -> 4 H+ [cytoplasm] + 4 Phosphate [cytoplasm] + 4 ADP [cytoplasm] + PAS_chr1-4_0274 [endoplasmic reticulum]

1931. PAS_chr1-4_0274_Signal peptidase
   H2O [cytoplasm] + PAS_chr1-4_0274_translocate_3 [cytoplasm] -> PAS_chr1-4_0274 [endoplasmic reticulum] + PAS_chr1-4_0274_sp [endoplasmic reticulum]

1932. PAS_chr1-4_0274_export sp to cytosol
   PAS_chr1-4_0274_sp [endoplasmic reticulum] -> PAS_chr1-4_0274_sp [cytoplasm]

1933. PAS_chr1-4_0274_OG_M1_M9_Survaliancecplx formation of misfoled protein_Yos9p_Hrd1p_Hrd3p
   8 Ubiquitin_for_Transfer [cytoplasm] + PAS_chr1-4_0274_OG_M1_M9_misf_G5 [endoplasmic reticulum] -> 8 Ubiquitin [cytoplasm] + PAS_chr1-4_0274_OG_M1_M9_misf_G6 [cytoplasm]

1934. PAS chr1-4 0274 OG M1 M9 ERAD sec Dsk2p Rad23p Png1p Uba1p complex
   PAS_chr1-4_0274_OG_M1_M9_misf_G6 [cytoplasm] -> 2 N-Acetyl-D-glucosamine 1-phosphate [cytoplasm] + 8 D-Mannose [endoplasmic reticulum] + PAS_chr1-4_0274_misfolding [cytoplasm]

1935. PAS_chr1-4_0274_OG_M1_M8_COPII_common_ERGLA_Sec12p_Sar1p_Sec23p_Sec24p_Erv29p COPII formation
   PAS_chr1-4_0274_OG_M1_M8_COP_coated [endoplasmic reticulum] -> PAS_chr1-4_0274_OG_M1_M8_COP_coated [cytoplasm]

1936. PAS_chr1-4_0274_OG_M1_M8_COPII_common_ERGLA_Ypt1p_Uso1p_bug1p_Bet3p_Bet5p_Trs20p_Trs23p_Trs31p_Trs33p COPII fusion
   H2O [cytoplasm] + GTP [cytoplasm] + PAS_chr1-4_0274_OG_M1_M8_COP_coated [cytoplasm] -> H+ [cytoplasm] + Phosphate [cytoplasm] + GDP [cytoplasm] + PAS_chr1-4_0274_OG_M1_M8 [Golgi]

1937. PAS chr1-4 0274 OG M1 M8 GNG G4 GOG G1 mature transportFromGolgiToOthercompartment
   PAS_chr1-4_0274_OG_M1_M8_GNG_G4_GOG_G1_mature [Golgi] -> PAS_chr1-4_0274_folding [mitochondrion]

1938. Importing PAS_chr1-4_0287 into n
   PAS_chr1-4_0287_peptide [cytoplasm] -> PAS_chr1-4_0287_peptide [nucleus]

1939. export PAS_chr1-4_0287 subunit from n
   PAS_chr1-4_0287_subunit [nucleus] -> PAS_chr1-4_0287_subunit [cytoplasm]

1940. export PAS_chr1-4_0287 subunit from n
   PAS_chr1-4_0287_subunit [nucleus] -> PAS_chr1-4_0287_subunit [cytoplasm]

1941. Importing PAS_chr1-4_0299 into m
   PAS_chr1-4_0299_peptide [cytoplasm] -> PAS_chr1-4_0299_peptide [mitochondrion]

1942. export PAS_chr1-4_0299 subunit from m
   PAS_chr1-4_0299_subunit [mitochondrion] -> PAS_chr1-4_0299_subunit [cytoplasm]

1943. export PAS_chr1-4_0299 subunit from m
   PAS_chr1-4_0299_subunit [mitochondrion] -> PAS_chr1-4_0299_subunit [cytoplasm]

1944. Importing PAS_chr1-4_0304 into p
   PAS_chr1-4_0304_peptide [cytoplasm] -> PAS_chr1-4_0304_peptide [peroxisome]

1945. export PAS_chr1-4_0304 subunit from p
   PAS_chr1-4_0304_subunit [peroxisome] -> PAS_chr1-4_0304_subunit [cytoplasm]

1946. export PAS_chr1-4_0304 subunit from p
   PAS_chr1-4_0304_subunit [peroxisome] -> PAS_chr1-4_0304_subunit [cytoplasm]

1947. Importing PAS_chr1-4_0313 into m
   PAS_chr1-4_0313_peptide [cytoplasm] -> PAS_chr1-4_0313_peptide [mitochondrion]

1948. export PAS_chr1-4_0313 subunit from m
   PAS_chr1-4_0313_subunit [mitochondrion] -> PAS_chr1-4_0313_subunit [cytoplasm]

1949. export PAS_chr1-4_0313 subunit from m
   PAS_chr1-4_0313_subunit [mitochondrion] -> PAS_chr1-4_0313_subunit [cytoplasm]

1950. Importing PAS_chr1-4_0324 into n
   PAS_chr1-4_0324_peptide [cytoplasm] -> PAS_chr1-4_0324_peptide [nucleus]

1951. export PAS_chr1-4_0324 subunit from n
   PAS_chr1-4_0324_subunit [nucleus] -> PAS_chr1-4_0324_subunit [cytoplasm]

1952. export PAS_chr1-4_0324 subunit from n
   PAS_chr1-4_0324_subunit [nucleus] -> PAS_chr1-4_0324_subunit [cytoplasm]

1953. PAS_chr1-4_0325_Post_translation_PSTA_sec_BIP_NEFS_complex
   23 H2O [cytoplasm] + 23 ATP [cytoplasm] + PAS_chr1-4_0325_translocate_3 [cytoplasm] -> 23 H+ [cytoplasm] + 23 Phosphate [cytoplasm] + 23 ADP [cytoplasm] + PAS_chr1-4_0325 [endoplasmic reticulum]

1954. PAS_chr1-4_0325_Signal peptidase
   H2O [cytoplasm] + PAS_chr1-4_0325_translocate_3 [cytoplasm] -> PAS_chr1-4_0325 [endoplasmic reticulum] + PAS_chr1-4_0325_sp [endoplasmic reticulum]

1955. PAS_chr1-4_0325_export sp to cytosol
   PAS_chr1-4_0325_sp [endoplasmic reticulum] -> PAS_chr1-4_0325_sp [cytoplasm]

1956. PAS_chr1-4_0325_Survaliancecplx formation of misfoled protein_Yos9p_Hrd1p_Hrd3p
   8 Ubiquitin_for_Transfer [cytoplasm] + PAS_chr1-4_0325_misf_G5 [endoplasmic reticulum] -> 8 Ubiquitin [cytoplasm] + PAS_chr1-4_0325_misf_G6 [cytoplasm]

1957. PAS_chr1-4_0325_COPII_common_ERGLA_Sec12p_Sar1p_Sec23p_Sec24p_Erv29p COPII formation
   PAS_chr1-4_0325_COP_coated [endoplasmic reticulum] -> PAS_chr1-4_0325_COP_coated [cytoplasm]

1958. PAS_chr1-4_0325_COPII_common_ERGLA_Ypt1p_Uso1p_bug1p_Bet3p_Bet5p_Trs20p_Trs23p_Trs31p_Trs33p COPII fusion
   H2O [cytoplasm] + GTP [cytoplasm] + PAS_chr1-4_0325_COP_coated [cytoplasm] -> H+ [cytoplasm] + Phosphate [cytoplasm] + GDP [cytoplasm] + PAS_chr1-4_0325 [Golgi]

1959. PAS_chr1-4_0325_mature_Direct vacuol transit pathway_Apl6p_Aps3p_Apm3p_Apl5p_Vam3p_Clc1p_Chc1p_Arf1p_Swa2p_Vps1p
   4 H2O [cytoplasm] + 4 GTP [cytoplasm] + PAS_chr1-4_0325_mature [Golgi] -> 4 H+ [cytoplasm] + 4 Phosphate [cytoplasm] + 4 GDP [cytoplasm] + PAS_chr1-4_0325_folding [vacuolar membrane]

1960. NTP1g_no_1_fwd_complex_formation
   PAS_chr1-4_0325_folding [vacuolar membrane] -> NTP1g_no_1_fwd_complex [cytoplasm]

1961. Importing PAS_chr1-4_0359 into n
   PAS_chr1-4_0359_peptide [cytoplasm] -> PAS_chr1-4_0359_peptide [nucleus]

1962. export PAS_chr1-4_0359 subunit from n
   PAS_chr1-4_0359_subunit [nucleus] -> PAS_chr1-4_0359_subunit [cytoplasm]

1963. export PAS_chr1-4_0359 subunit from n
   PAS_chr1-4_0359_subunit [nucleus] -> PAS_chr1-4_0359_subunit [cytoplasm]

1964. PAS_chr1-4_0367_Post_translation_PSTA_sec_BIP_NEFS_complex
   10 H2O [cytoplasm] + 10 ATP [cytoplasm] + PAS_chr1-4_0367_translocate_3 [cytoplasm] -> 10 H+ [cytoplasm] + 10 Phosphate [cytoplasm] + 10 ADP [cytoplasm] + PAS_chr1-4_0367 [endoplasmic reticulum]

1965. PAS_chr1-4_0367_Signal peptidase
   H2O [cytoplasm] + PAS_chr1-4_0367_translocate_3 [cytoplasm] -> PAS_chr1-4_0367 [endoplasmic reticulum] + PAS_chr1-4_0367_sp [endoplasmic reticulum]

1966. PAS_chr1-4_0367_export sp to cytosol
   PAS_chr1-4_0367_sp [endoplasmic reticulum] -> PAS_chr1-4_0367_sp [cytoplasm]

1967. PAS_chr1-4_0367_ERADM_sec_Sbh1p_Sss1p_Ssh1p_Cdc48p_Ubx2p_Ufd1p_Npl4p_complex
   8 Ubiquitin_for_Transfer [cytoplasm] + PAS_chr1-4_0367_misf_G5 [endoplasmic reticulum] -> 8 Ubiquitin [cytoplasm] + PAS_chr1-4_0367_misf_G6 [cytoplasm]

1968. PAS_chr1-4_0367_COPII_common_ERGLA_Sec12p_Sar1p_Sec23p_Sec24p_Erv29p COPII formation
   PAS_chr1-4_0367_COP_coated [endoplasmic reticulum] -> PAS_chr1-4_0367_COP_coated [cytoplasm]

1969. PAS_chr1-4_0367_COPII_common_ERGLA_Ypt1p_Uso1p_bug1p_Bet3p_Bet5p_Trs20p_Trs23p_Trs31p_Trs33p COPII fusion
   H2O [cytoplasm] + GTP [cytoplasm] + PAS_chr1-4_0367_COP_coated [cytoplasm] -> H+ [cytoplasm] + Phosphate [cytoplasm] + GDP [cytoplasm] + PAS_chr1-4_0367 [Golgi]

1970. PAS chr1-4 0367 mature GLER COPI formation Arf1p Gea2p Rer1p Erd2p Cop1p Sec26p Sec27p Sec21p Ret2p Sec28p Ret3p
   2 H2O [cytoplasm] + 2 GTP [cytoplasm] + PAS_chr1-4_0367_mature [Golgi] -> 2 H+ [cytoplasm] + 2 Phosphate [cytoplasm] + 2 GDP [cytoplasm] + PAS_chr1-4_0367_mature_COPI_G1 [cytoplasm]

1971. PAS chr1-4 0367 mature GLER COPI uncoating and fission Rer1p Ret2p Cop1p Sec27p Sec21p Bet1p
   PAS_chr1-4_0367_mature_COPI_G1 [cytoplasm] -> PAS_chr1-4_0367_mature [endoplasmic reticulum]

1972. PAS_chr1-4_0367_mature_GLER3_final demand
   PAS_chr1-4_0367_mature [endoplasmic reticulum] -> PAS_chr1-4_0367_folding [endoplasmic reticulum membrane]

1973. C5STDS_no_1_fwd_complex_formation
   PAS_chr1-4_0367_folding [endoplasmic reticulum membrane] -> C5STDS_no_1_fwd_complex [cytoplasm]

1974. Importing PAS_chr1-4_0371 into m
   PAS_chr1-4_0371_peptide [cytoplasm] -> PAS_chr1-4_0371_peptide [mitochondrion]

1975. export PAS_chr1-4_0371 subunit from m
   PAS_chr1-4_0371_subunit [mitochondrion] -> PAS_chr1-4_0371_subunit [cytoplasm]

1976. export PAS_chr1-4_0371 subunit from m
   PAS_chr1-4_0371_subunit [mitochondrion] -> PAS_chr1-4_0371_subunit [cytoplasm]

1977. PAS_chr1-4_0381_Post_translation_PSTA_sec_BIP_NEFS_complex
   25 H2O [cytoplasm] + 25 ATP [cytoplasm] + PAS_chr1-4_0381_translocate_3 [cytoplasm] -> 25 H+ [cytoplasm] + 25 Phosphate [cytoplasm] + 25 ADP [cytoplasm] + PAS_chr1-4_0381 [endoplasmic reticulum]

1978. PAS_chr1-4_0381_Signal peptidase
   H2O [cytoplasm] + PAS_chr1-4_0381_translocate_3 [cytoplasm] -> PAS_chr1-4_0381 [endoplasmic reticulum] + PAS_chr1-4_0381_sp [endoplasmic reticulum]

1979. PAS_chr1-4_0381_export sp to cytosol
   PAS_chr1-4_0381_sp [endoplasmic reticulum] -> PAS_chr1-4_0381_sp [cytoplasm]

1980. PAS chr1-4 0381 OG M1 M9 ERADM sec Sbh1p Sss1p Ssh1p Cdc48p Ubx2p Ufd1p Npl4p complex
   8 Ubiquitin_for_Transfer [cytoplasm] + PAS_chr1-4_0381_OG_M1_M9_misf_G5 [endoplasmic reticulum] -> 8 Ubiquitin [cytoplasm] + PAS_chr1-4_0381_OG_M1_M9_misf_G6 [cytoplasm]

1981. PAS chr1-4 0381 OG M1 M9 ERAD sec Dsk2p Rad23p Png1p Uba1p complex
   PAS_chr1-4_0381_OG_M1_M9_misf_G6 [cytoplasm] -> 4 N-Acetyl-D-glucosamine 1-phosphate [cytoplasm] + 15 D-Mannose [endoplasmic reticulum] + PAS_chr1-4_0381_misfolding [cytoplasm]

1982. PAS_chr1-4_0381_OG_M1_M8_COPII_common_ERGLA_Sec12p_Sar1p_Sec23p_Sec24p_Erv29p COPII formation
   PAS_chr1-4_0381_OG_M1_M8_COP_coated [endoplasmic reticulum] -> PAS_chr1-4_0381_OG_M1_M8_COP_coated [cytoplasm]

1983. PAS_chr1-4_0381_OG_M1_M8_COPII_common_ERGLA_Ypt1p_Uso1p_bug1p_Bet3p_Bet5p_Trs20p_Trs23p_Trs31p_Trs33p COPII fusion
   H2O [cytoplasm] + GTP [cytoplasm] + PAS_chr1-4_0381_OG_M1_M8_COP_coated [cytoplasm] -> H+ [cytoplasm] + Phosphate [cytoplasm] + GDP [cytoplasm] + PAS_chr1-4_0381_OG_M1_M8 [Golgi]

1984. PAS chr1-4 0381 OG M1 M8 GNG G4 GOG G1 mature GLER COPI formation Arf1p Gea2p Rer1p Erd2p Cop1p Sec26p Sec27p Sec21p Ret2p Sec28p Ret3p
   2 H2O [cytoplasm] + 2 GTP [cytoplasm] + PAS_chr1-4_0381_OG_M1_M8_GNG_G4_GOG_G1_mature [Golgi] -> 2 H+ [cytoplasm] + 2 Phosphate [cytoplasm] + 2 GDP [cytoplasm] + PAS_chr1-4_0381_OG_M1_M8_GNG_G4_GOG_G1_mature_COPI_G1 [cytoplasm]

1985. PAS chr1-4 0381 OG M1 M8 GNG G4 GOG G1 mature GLER COPI uncoating and fission Rer1p Ret2p Cop1p Sec27p Sec21p Bet1p
   PAS_chr1-4_0381_OG_M1_M8_GNG_G4_GOG_G1_mature_COPI_G1 [cytoplasm] -> PAS_chr1-4_0381_mature [endoplasmic reticulum]

1986. PAS_chr1-4_0381_OG_M1_M8_GNG_G4_GOG_G1_mature_GLER3_final demand
   PAS_chr1-4_0381_mature [endoplasmic reticulum] -> PAS_chr1-4_0381_folding [endoplasmic reticulum membrane]

1987. H6ET3er_no_1_fwd_complex_formation
   PAS_chr1-4_0381_folding [endoplasmic reticulum membrane] -> H6ET3er_no_1_fwd_complex [cytoplasm]

1988. M4CET3er_no_1_fwd_complex_formation
   PAS_chr1-4_0381_folding [endoplasmic reticulum membrane] -> M4CET3er_no_1_fwd_complex [cytoplasm]

1989. M4CET3er_no_1_rvs_complex_formation
   PAS_chr1-4_0381_folding [endoplasmic reticulum membrane] -> M4CET3er_no_1_rvs_complex [cytoplasm]

1990. PAS_chr1-4_0394_Post_translation_PSTA_sec_BIP_NEFS_complex
   12 H2O [cytoplasm] + 12 ATP [cytoplasm] + PAS_chr1-4_0394_translocate_3 [cytoplasm] -> 12 H+ [cytoplasm] + 12 Phosphate [cytoplasm] + 12 ADP [cytoplasm] + PAS_chr1-4_0394 [endoplasmic reticulum]

1991. PAS_chr1-4_0394_Signal peptidase
   H2O [cytoplasm] + PAS_chr1-4_0394_translocate_3 [cytoplasm] -> PAS_chr1-4_0394 [endoplasmic reticulum] + PAS_chr1-4_0394_sp [endoplasmic reticulum]

1992. PAS_chr1-4_0394_export sp to cytosol
   PAS_chr1-4_0394_sp [endoplasmic reticulum] -> PAS_chr1-4_0394_sp [cytoplasm]

1993. PAS_chr1-4_0394_OG_M1_M9_Survaliancecplx formation of misfoled protein_Yos9p_Hrd1p_Hrd3p
   8 Ubiquitin_for_Transfer [cytoplasm] + PAS_chr1-4_0394_OG_M1_M9_misf_G5 [endoplasmic reticulum] -> 8 Ubiquitin [cytoplasm] + PAS_chr1-4_0394_OG_M1_M9_misf_G6 [cytoplasm]

1994. PAS chr1-4 0394 OG M1 M9 ERAD sec Dsk2p Rad23p Png1p Uba1p complex
   PAS_chr1-4_0394_OG_M1_M9_misf_G6 [cytoplasm] -> 2 N-Acetyl-D-glucosamine 1-phosphate [cytoplasm] + 9 D-Mannose [endoplasmic reticulum] + PAS_chr1-4_0394_misfolding [cytoplasm]

1995. PAS_chr1-4_0394_OG_M1_M8_COPII_common_ERGLA_Sec12p_Sar1p_Sec23p_Sec24p_Erv29p COPII formation
   PAS_chr1-4_0394_OG_M1_M8_COP_coated [endoplasmic reticulum] -> PAS_chr1-4_0394_OG_M1_M8_COP_coated [cytoplasm]

1996. PAS_chr1-4_0394_OG_M1_M8_COPII_common_ERGLA_Ypt1p_Uso1p_bug1p_Bet3p_Bet5p_Trs20p_Trs23p_Trs31p_Trs33p COPII fusion
   H2O [cytoplasm] + GTP [cytoplasm] + PAS_chr1-4_0394_OG_M1_M8_COP_coated [cytoplasm] -> H+ [cytoplasm] + Phosphate [cytoplasm] + GDP [cytoplasm] + PAS_chr1-4_0394_OG_M1_M8 [Golgi]

1997. PAS chr1-4 0394 OG M1 M8 GNG G4 GOG G1 mature LDSV Arf1p Sec3p Sec5p Sec6p Sec8p Sec10p Sec15p Exo70p Exo84p Sec4p Chc1p Clc1p
   H2O [cytoplasm] + GTP [cytoplasm] + PAS_chr1-4_0394_OG_M1_M8_GNG_G4_GOG_G1_mature [Golgi] -> H+ [cytoplasm] + Phosphate [cytoplasm] + GDP [cytoplasm] + PAS_chr1-4_0394_folding [cell envelope]

1998. NH4t_no_1_fwd_complex_formation
   PAS_chr1-4_0394_folding [cell envelope] -> NH4t_no_1_fwd_complex [cytoplasm]

1999. NH4t_no_1_rvs_complex_formation
   PAS_chr1-4_0394_folding [cell envelope] -> NH4t_no_1_rvs_complex [cytoplasm]

2000. PAS_chr1-4_0417_Post_translation_PSTA_sec_BIP_NEFS_complex
   14 H2O [cytoplasm] + 14 ATP [cytoplasm] + PAS_chr1-4_0417_translocate_3 [cytoplasm] -> 14 H+ [cytoplasm] + 14 Phosphate [cytoplasm] + 14 ADP [cytoplasm] + PAS_chr1-4_0417 [endoplasmic reticulum]

2001. PAS_chr1-4_0417_Signal peptidase
   H2O [cytoplasm] + PAS_chr1-4_0417_translocate_3 [cytoplasm] -> PAS_chr1-4_0417 [endoplasmic reticulum] + PAS_chr1-4_0417_sp [endoplasmic reticulum]

2002. PAS_chr1-4_0417_export sp to cytosol
   PAS_chr1-4_0417_sp [endoplasmic reticulum] -> PAS_chr1-4_0417_sp [cytoplasm]

2003. PAS_chr1-4_0417_M9_Survaliancecplx formation of misfoled protein_Yos9p_Hrd1p_Hrd3p
   8 Ubiquitin_for_Transfer [cytoplasm] + PAS_chr1-4_0417_M9_misf_G5 [endoplasmic reticulum] -> 8 Ubiquitin [cytoplasm] + PAS_chr1-4_0417_M9_misf_G6 [cytoplasm]

2004. PAS chr1-4 0417 M9 ERAD sec Dsk2p Rad23p Png1p Uba1p complex
   PAS_chr1-4_0417_M9_misf_G6 [cytoplasm] -> 2 N-Acetyl-D-glucosamine 1-phosphate [cytoplasm] + 7 D-Mannose [endoplasmic reticulum] + PAS_chr1-4_0417_misfolding [cytoplasm]

2005. PAS_chr1-4_0417_M8_COPII_common_ERGLA_Sec12p_Sar1p_Sec23p_Sec24p_Erv29p COPII formation
   PAS_chr1-4_0417_M8_COP_coated [endoplasmic reticulum] -> PAS_chr1-4_0417_M8_COP_coated [cytoplasm]

2006. PAS_chr1-4_0417_M8_COPII_common_ERGLA_Ypt1p_Uso1p_Bet3p_Bet5p_Trs20p_Trs23p_Trs31p_Trs33p COPII fusion
   H2O [cytoplasm] + GTP [cytoplasm] + PAS_chr1-4_0417_M8_COP_coated [cytoplasm] -> H+ [cytoplasm] + Phosphate [cytoplasm] + GDP [cytoplasm] + PAS_chr1-4_0417_M8 [Golgi]

2007. PAS chr1-4 0417 M8 GNG G4 mature GLER COPI formation Arf1p Gea2p Rer1p Erd2p Cop1p Sec26p Sec27p Sec21p Ret2p Sec28p Ret3p
   2 H2O [cytoplasm] + 2 GTP [cytoplasm] + PAS_chr1-4_0417_M8_GNG_G4_mature [Golgi] -> 2 H+ [cytoplasm] + 2 Phosphate [cytoplasm] + 2 GDP [cytoplasm] + PAS_chr1-4_0417_M8_GNG_G4_mature_COPI_G1 [cytoplasm]

2008. PAS chr1-4 0417 M8 GNG G4 mature GLER COPI uncoating and fission Rer1p Ret2p Cop1p Sec27p Sec21p Bet1p
   PAS_chr1-4_0417_M8_GNG_G4_mature_COPI_G1 [cytoplasm] -> PAS_chr1-4_0417_mature [endoplasmic reticulum]

2009. PAS_chr1-4_0417_M8_GNG_G4_mature_GLER3_final demand
   PAS_chr1-4_0417_mature [endoplasmic reticulum] -> PAS_chr1-4_0417_folding [endoplasmic reticulum membrane]

2010. BMTer_no_15_fwd_complex_formation
   PAS_chr1-4_0417_folding [endoplasmic reticulum membrane] -> BMTer_no_15_fwd_complex [cytoplasm]

2011. G12MT1_no_1_fwd_complex_formation
   PAS_chr1-4_0417_folding [endoplasmic reticulum membrane] -> G12MT1_no_1_fwd_complex [cytoplasm]

2012. G12MT2_no_1_fwd_complex_formation
   PAS_chr1-4_0417_folding [endoplasmic reticulum membrane] -> G12MT2_no_1_fwd_complex [cytoplasm]

2013. H5MTer_no_14_fwd_complex_formation
   PAS_chr1-4_0417_folding [endoplasmic reticulum membrane] -> H5MTer_no_14_fwd_complex [cytoplasm]

2014. H6MTer_no_15_fwd_complex_formation
   PAS_chr1-4_0417_folding [endoplasmic reticulum membrane] -> H6MTer_no_15_fwd_complex [cytoplasm]

2015. H6MTer_no_15_rvs_complex_formation
   PAS_chr1-4_0417_folding [endoplasmic reticulum membrane] -> H6MTer_no_15_rvs_complex [cytoplasm]

2016. Importing PAS_chr1-4_0420 into m
   PAS_chr1-4_0420_peptide [cytoplasm] -> PAS_chr1-4_0420_peptide [mitochondrion]

2017. export PAS_chr1-4_0420 subunit from m
   PAS_chr1-4_0420_subunit [mitochondrion] -> PAS_chr1-4_0420_subunit [cytoplasm]

2018. export PAS_chr1-4_0420 subunit from m
   PAS_chr1-4_0420_subunit [mitochondrion] -> PAS_chr1-4_0420_subunit [cytoplasm]

2019. Importing PAS_chr1-4_0421 into n
   PAS_chr1-4_0421_peptide [cytoplasm] -> PAS_chr1-4_0421_peptide [nucleus]

2020. export PAS_chr1-4_0421 subunit from n
   PAS_chr1-4_0421_subunit [nucleus] -> PAS_chr1-4_0421_subunit [cytoplasm]

2021. export PAS_chr1-4_0421 subunit from n
   PAS_chr1-4_0421_subunit [nucleus] -> PAS_chr1-4_0421_subunit [cytoplasm]

2022. Importing PAS_chr1-4_0423 into m
   PAS_chr1-4_0423_peptide [cytoplasm] -> PAS_chr1-4_0423_peptide [mitochondrion]

2023. export PAS_chr1-4_0423 subunit from m
   PAS_chr1-4_0423_subunit [mitochondrion] -> PAS_chr1-4_0423_subunit [cytoplasm]

2024. export PAS_chr1-4_0423 subunit from m
   PAS_chr1-4_0423_subunit [mitochondrion] -> PAS_chr1-4_0423_subunit [cytoplasm]

2025. Importing PAS_chr1-4_0425 into m
   PAS_chr1-4_0425_peptide [cytoplasm] -> PAS_chr1-4_0425_peptide [mitochondrion]

2026. export PAS_chr1-4_0425 subunit from m
   PAS_chr1-4_0425_subunit [mitochondrion] -> PAS_chr1-4_0425_subunit [cytoplasm]

2027. export PAS_chr1-4_0425 subunit from m
   PAS_chr1-4_0425_subunit [mitochondrion] -> PAS_chr1-4_0425_subunit [cytoplasm]

2028. PAS_chr1-4_0426_Post_translation_PSTA_sec_BIP_NEFS_complex
   8 H2O [cytoplasm] + 8 ATP [cytoplasm] + PAS_chr1-4_0426_translocate_3 [cytoplasm] -> 8 H+ [cytoplasm] + 8 Phosphate [cytoplasm] + 8 ADP [cytoplasm] + PAS_chr1-4_0426 [endoplasmic reticulum]

2029. PAS_chr1-4_0426_Signal peptidase
   H2O [cytoplasm] + PAS_chr1-4_0426_translocate_3 [cytoplasm] -> PAS_chr1-4_0426 [endoplasmic reticulum] + PAS_chr1-4_0426_sp [endoplasmic reticulum]

2030. PAS_chr1-4_0426_export sp to cytosol
   PAS_chr1-4_0426_sp [endoplasmic reticulum] -> PAS_chr1-4_0426_sp [cytoplasm]

2031. PAS_chr1-4_0426_M9_Survaliancecplx formation of misfoled protein_Yos9p_Hrd1p_Hrd3p
   8 Ubiquitin_for_Transfer [cytoplasm] + PAS_chr1-4_0426_M9_misf_G5 [endoplasmic reticulum] -> 8 Ubiquitin [cytoplasm] + PAS_chr1-4_0426_M9_misf_G6 [cytoplasm]

2032. PAS chr1-4 0426 M9 ERAD sec Dsk2p Rad23p Png1p Uba1p complex
   PAS_chr1-4_0426_M9_misf_G6 [cytoplasm] -> 2 N-Acetyl-D-glucosamine 1-phosphate [cytoplasm] + 7 D-Mannose [endoplasmic reticulum] + PAS_chr1-4_0426_misfolding [cytoplasm]

2033. PAS_chr1-4_0426_M8_COPII_common_ERGLA_Sec12p_Sar1p_Sec23p_Sec24p_Erv29p COPII formation
   PAS_chr1-4_0426_M8_COP_coated [endoplasmic reticulum] -> PAS_chr1-4_0426_M8_COP_coated [cytoplasm]

2034. PAS_chr1-4_0426_M8_COPII_common_ERGLA_Ypt1p_Uso1p_Bet3p_Bet5p_Trs20p_Trs23p_Trs31p_Trs33p COPII fusion
   H2O [cytoplasm] + GTP [cytoplasm] + PAS_chr1-4_0426_M8_COP_coated [cytoplasm] -> H+ [cytoplasm] + Phosphate [cytoplasm] + GDP [cytoplasm] + PAS_chr1-4_0426_M8 [Golgi]

2035. PAS chr1-4 0426 M8 GNG G4 mature HDSVI Arf1p Pep12p Swa2p Chc1p Clc1p Apl4p Apl2p Apm1p Aps1p
   H2O [cytoplasm] + GTP [cytoplasm] + PAS_chr1-4_0426_M8_GNG_G4_mature [Golgi] -> H+ [cytoplasm] + Phosphate [cytoplasm] + GDP [cytoplasm] + PAS_chr1-4_0426_M8_GNG_G4_mature [cell envelope]

2036. PAS chr1-4 0426 M8 GNG G4 mature HDSVII Vps1p Chc1p Clc1p
   H2O [cytoplasm] + GTP [cytoplasm] + PAS_chr1-4_0426_M8_GNG_G4_mature [cell envelope] -> H+ [cytoplasm] + Phosphate [cytoplasm] + GDP [cytoplasm] + PAS_chr1-4_0426_folding [extracellular]

2037. 13BGH_no_4_fwd_complex_formation
   PAS_chr1-4_0426_folding [extracellular] -> 13BGH_no_4_fwd_complex [cytoplasm]

2038. PAS_chr1-4_0441_Post_translation_PSTA_sec_BIP_NEFS_complex
   18 H2O [cytoplasm] + 18 ATP [cytoplasm] + PAS_chr1-4_0441_translocate_3 [cytoplasm] -> 18 H+ [cytoplasm] + 18 Phosphate [cytoplasm] + 18 ADP [cytoplasm] + PAS_chr1-4_0441 [endoplasmic reticulum]

2039. PAS_chr1-4_0441_Signal peptidase
   H2O [cytoplasm] + PAS_chr1-4_0441_translocate_3 [cytoplasm] -> PAS_chr1-4_0441 [endoplasmic reticulum] + PAS_chr1-4_0441_sp [endoplasmic reticulum]

2040. PAS_chr1-4_0441_export sp to cytosol
   PAS_chr1-4_0441_sp [endoplasmic reticulum] -> PAS_chr1-4_0441_sp [cytoplasm]

2041. PAS_chr1-4_0441_M9_Survaliancecplx formation of misfoled protein_Yos9p_Hrd1p_Hrd3p
   8 Ubiquitin_for_Transfer [cytoplasm] + PAS_chr1-4_0441_M9_misf_G5 [endoplasmic reticulum] -> 8 Ubiquitin [cytoplasm] + PAS_chr1-4_0441_M9_misf_G6 [cytoplasm]

2042. PAS chr1-4 0441 M9 ERAD sec Dsk2p Rad23p Png1p Uba1p complex
   PAS_chr1-4_0441_M9_misf_G6 [cytoplasm] -> 4 N-Acetyl-D-glucosamine 1-phosphate [cytoplasm] + 14 D-Mannose [endoplasmic reticulum] + PAS_chr1-4_0441_misfolding [cytoplasm]

2043. PAS_chr1-4_0441_M8_COPII_common_ERGLA_Sec12p_Sar1p_Sec23p_Sec24p_Erv29p COPII formation
   PAS_chr1-4_0441_M8_COP_coated [endoplasmic reticulum] -> PAS_chr1-4_0441_M8_COP_coated [cytoplasm]

2044. PAS_chr1-4_0441_M8_COPII_common_ERGLA_Ypt1p_Uso1p_Bet3p_Bet5p_Trs20p_Trs23p_Trs31p_Trs33p COPII fusion
   H2O [cytoplasm] + GTP [cytoplasm] + PAS_chr1-4_0441_M8_COP_coated [cytoplasm] -> H+ [cytoplasm] + Phosphate [cytoplasm] + GDP [cytoplasm] + PAS_chr1-4_0441_M8 [Golgi]

2045. PAS chr1-4 0441 M8 GNG G4 mature transportFromGolgiToOthercompartment
   PAS_chr1-4_0441_M8_GNG_G4_mature [Golgi] -> PAS_chr1-4_0441_folding [cytoplasm]

2046. Importing PAS_chr1-4_0445 into m
   PAS_chr1-4_0445_peptide [cytoplasm] -> PAS_chr1-4_0445_peptide [mitochondrion]

2047. export PAS_chr1-4_0445 subunit from m
   PAS_chr1-4_0445_subunit [mitochondrion] -> PAS_chr1-4_0445_subunit [cytoplasm]

2048. export PAS_chr1-4_0445 subunit from m
   PAS_chr1-4_0445_subunit [mitochondrion] -> PAS_chr1-4_0445_subunit [cytoplasm]

2049. PAS_chr1-4_0448_Post_translation_PSTA_sec_BIP_NEFS_complex
   5 H2O [cytoplasm] + 5 ATP [cytoplasm] + PAS_chr1-4_0448_translocate_3 [cytoplasm] -> 5 H+ [cytoplasm] + 5 Phosphate [cytoplasm] + 5 ADP [cytoplasm] + PAS_chr1-4_0448 [endoplasmic reticulum]

2050. PAS_chr1-4_0448_Signal peptidase
   H2O [cytoplasm] + PAS_chr1-4_0448_translocate_3 [cytoplasm] -> PAS_chr1-4_0448 [endoplasmic reticulum] + PAS_chr1-4_0448_sp [endoplasmic reticulum]

2051. PAS_chr1-4_0448_export sp to cytosol
   PAS_chr1-4_0448_sp [endoplasmic reticulum] -> PAS_chr1-4_0448_sp [cytoplasm]

2052. PAS_chr1-4_0448_Survaliancecplx formation of misfoled protein_Yos9p_Hrd1p_Hrd3p
   8 Ubiquitin_for_Transfer [cytoplasm] + PAS_chr1-4_0448_misf_G5 [endoplasmic reticulum] -> 8 Ubiquitin [cytoplasm] + PAS_chr1-4_0448_misf_G6 [cytoplasm]

2053. PAS_chr1-4_0448_COPII_common_ERGLA_Sec12p_Sar1p_Sec23p_Sec24p_Erv29p COPII formation
   PAS_chr1-4_0448_COP_coated [endoplasmic reticulum] -> PAS_chr1-4_0448_COP_coated [cytoplasm]

2054. PAS_chr1-4_0448_COPII_common_ERGLA_Ypt1p_Uso1p_Bet3p_Bet5p_Trs20p_Trs23p_Trs31p_Trs33p COPII fusion
   H2O [cytoplasm] + GTP [cytoplasm] + PAS_chr1-4_0448_COP_coated [cytoplasm] -> H+ [cytoplasm] + Phosphate [cytoplasm] + GDP [cytoplasm] + PAS_chr1-4_0448 [Golgi]

2055. PAS chr1-4 0448 mature GLER COPI formation Arf1p Gea2p Rer1p Erd2p Cop1p Sec26p Sec27p Sec21p Ret2p Sec28p Ret3p
   2 H2O [cytoplasm] + 2 GTP [cytoplasm] + PAS_chr1-4_0448_mature [Golgi] -> 2 H+ [cytoplasm] + 2 Phosphate [cytoplasm] + 2 GDP [cytoplasm] + PAS_chr1-4_0448_mature_COPI_G1 [cytoplasm]

2056. PAS chr1-4 0448 mature GLER COPI uncoating and fission Rer1p Ret2p Cop1p Sec27p Sec21p Bet1p
   PAS_chr1-4_0448_mature_COPI_G1 [cytoplasm] -> PAS_chr1-4_0448_mature [endoplasmic reticulum]

2057. Importing PAS_chr1-4_0458 into m
   PAS_chr1-4_0458_peptide [cytoplasm] -> PAS_chr1-4_0458_peptide [mitochondrion]

2058. export PAS_chr1-4_0458 subunit from m
   PAS_chr1-4_0458_subunit [mitochondrion] -> PAS_chr1-4_0458_subunit [cytoplasm]

2059. export PAS_chr1-4_0458 subunit from m
   PAS_chr1-4_0458_subunit [mitochondrion] -> PAS_chr1-4_0458_subunit [cytoplasm]

2060. Importing PAS_chr1-4_0459 into p
   PAS_chr1-4_0459_peptide [cytoplasm] -> PAS_chr1-4_0459_peptide [peroxisome]

2061. export PAS_chr1-4_0459 subunit from p
   PAS_chr1-4_0459_subunit [peroxisome] -> PAS_chr1-4_0459_subunit [cytoplasm]

2062. export PAS_chr1-4_0459 subunit from p
   PAS_chr1-4_0459_subunit [peroxisome] -> PAS_chr1-4_0459_subunit [cytoplasm]

2063. Importing PAS_chr1-4_0465 into m
   PAS_chr1-4_0465_peptide [cytoplasm] -> PAS_chr1-4_0465_peptide [mitochondrion]

2064. export PAS_chr1-4_0465 subunit from m
   PAS_chr1-4_0465_subunit [mitochondrion] -> PAS_chr1-4_0465_subunit [cytoplasm]

2065. export PAS_chr1-4_0465 subunit from m
   PAS_chr1-4_0465_subunit [mitochondrion] -> PAS_chr1-4_0465_subunit [cytoplasm]

2066. Importing PAS_chr1-4_0468 into m
   PAS_chr1-4_0468_peptide [cytoplasm] -> PAS_chr1-4_0468_peptide [mitochondrion]

2067. export PAS_chr1-4_0468 subunit from m
   PAS_chr1-4_0468_subunit [mitochondrion] -> PAS_chr1-4_0468_subunit [cytoplasm]

2068. export PAS_chr1-4_0468 subunit from m
   PAS_chr1-4_0468_subunit [mitochondrion] -> PAS_chr1-4_0468_subunit [cytoplasm]

2069. PAS_chr1-4_0470_Post_translation_PSTA_sec_BIP_NEFS_complex
   16 H2O [cytoplasm] + 16 ATP [cytoplasm] + PAS_chr1-4_0470_translocate_3 [cytoplasm] -> 16 H+ [cytoplasm] + 16 Phosphate [cytoplasm] + 16 ADP [cytoplasm] + PAS_chr1-4_0470 [endoplasmic reticulum]

2070. PAS_chr1-4_0470_Signal peptidase
   H2O [cytoplasm] + PAS_chr1-4_0470_translocate_3 [cytoplasm] -> PAS_chr1-4_0470 [endoplasmic reticulum] + PAS_chr1-4_0470_sp [endoplasmic reticulum]

2071. PAS_chr1-4_0470_export sp to cytosol
   PAS_chr1-4_0470_sp [endoplasmic reticulum] -> PAS_chr1-4_0470_sp [cytoplasm]

2072. PAS_chr1-4_0470_ERADM_sec_Sbh1p_Sss1p_Ssh1p_Cdc48p_Ubx2p_Ufd1p_Npl4p_complex
   8 Ubiquitin_for_Transfer [cytoplasm] + PAS_chr1-4_0470_misf_G5 [endoplasmic reticulum] -> 8 Ubiquitin [cytoplasm] + PAS_chr1-4_0470_misf_G6 [cytoplasm]

2073. PAS_chr1-4_0470_COPII_common_ERGLA_Sec12p_Sar1p_Sec23p_Sec24p_Erv29p COPII formation
   PAS_chr1-4_0470_COP_coated [endoplasmic reticulum] -> PAS_chr1-4_0470_COP_coated [cytoplasm]

2074. PAS_chr1-4_0470_COPII_common_ERGLA_Ypt1p_Uso1p_bug1p_Bet3p_Bet5p_Trs20p_Trs23p_Trs31p_Trs33p COPII fusion
   H2O [cytoplasm] + GTP [cytoplasm] + PAS_chr1-4_0470_COP_coated [cytoplasm] -> H+ [cytoplasm] + Phosphate [cytoplasm] + GDP [cytoplasm] + PAS_chr1-4_0470 [Golgi]

2075. PAS chr1-4 0470 mature GLER COPI formation Arf1p Gea2p Rer1p Erd2p Cop1p Sec26p Sec27p Sec21p Ret2p Sec28p Ret3p
   2 H2O [cytoplasm] + 2 GTP [cytoplasm] + PAS_chr1-4_0470_mature [Golgi] -> 2 H+ [cytoplasm] + 2 Phosphate [cytoplasm] + 2 GDP [cytoplasm] + PAS_chr1-4_0470_mature_COPI_G1 [cytoplasm]

2076. PAS chr1-4 0470 mature GLER COPI uncoating and fission Rer1p Ret2p Cop1p Sec27p Sec21p Bet1p
   PAS_chr1-4_0470_mature_COPI_G1 [cytoplasm] -> PAS_chr1-4_0470_mature [endoplasmic reticulum]

2077. PAS_chr1-4_0470_mature_GLER3_final demand
   PAS_chr1-4_0470_mature [endoplasmic reticulum] -> PAS_chr1-4_0470_folding [endoplasmic reticulum membrane]

2078. PIACGT_no_2_fwd_complex_formation
   PAS_chr1-4_0470_folding [endoplasmic reticulum membrane] -> PIACGT_no_2_fwd_complex [cytoplasm]

2079. PIACGT_no_2_rvs_complex_formation
   PAS_chr1-4_0470_folding [endoplasmic reticulum membrane] -> PIACGT_no_2_rvs_complex [cytoplasm]

2080. PAS_chr1-4_0475_Post_translation_PSTA_sec_BIP_NEFS_complex
   12 H2O [cytoplasm] + 12 ATP [cytoplasm] + PAS_chr1-4_0475_translocate_3 [cytoplasm] -> 12 H+ [cytoplasm] + 12 Phosphate [cytoplasm] + 12 ADP [cytoplasm] + PAS_chr1-4_0475 [endoplasmic reticulum]

2081. PAS_chr1-4_0475_Signal peptidase
   H2O [cytoplasm] + PAS_chr1-4_0475_translocate_3 [cytoplasm] -> PAS_chr1-4_0475 [endoplasmic reticulum] + PAS_chr1-4_0475_sp [endoplasmic reticulum]

2082. PAS_chr1-4_0475_export sp to cytosol
   PAS_chr1-4_0475_sp [endoplasmic reticulum] -> PAS_chr1-4_0475_sp [cytoplasm]

2083. PAS_chr1-4_0475_ERADM_sec_Sbh1p_Sss1p_Ssh1p_Cdc48p_Ubx2p_Ufd1p_Npl4p_complex
   8 Ubiquitin_for_Transfer [cytoplasm] + PAS_chr1-4_0475_misf_G5 [endoplasmic reticulum] -> 8 Ubiquitin [cytoplasm] + PAS_chr1-4_0475_misf_G6 [cytoplasm]

2084. PAS_chr1-4_0475_COPII_common_ERGLA_Sec12p_Sar1p_Sec23p_Sec24p_Erv29p COPII formation
   PAS_chr1-4_0475_COP_coated [endoplasmic reticulum] -> PAS_chr1-4_0475_COP_coated [cytoplasm]

2085. PAS_chr1-4_0475_COPII_common_ERGLA_Ypt1p_Uso1p_bug1p_Bet3p_Bet5p_Trs20p_Trs23p_Trs31p_Trs33p COPII fusion
   H2O [cytoplasm] + GTP [cytoplasm] + PAS_chr1-4_0475_COP_coated [cytoplasm] -> H+ [cytoplasm] + Phosphate [cytoplasm] + GDP [cytoplasm] + PAS_chr1-4_0475 [Golgi]

2086. PAS chr1-4 0475 mature GLER COPI formation Arf1p Gea2p Rer1p Erd2p Cop1p Sec26p Sec27p Sec21p Ret2p Sec28p Ret3p
   2 H2O [cytoplasm] + 2 GTP [cytoplasm] + PAS_chr1-4_0475_mature [Golgi] -> 2 H+ [cytoplasm] + 2 Phosphate [cytoplasm] + 2 GDP [cytoplasm] + PAS_chr1-4_0475_mature_COPI_G1 [cytoplasm]

2087. PAS chr1-4 0475 mature GLER COPI uncoating and fission Rer1p Ret2p Cop1p Sec27p Sec21p Bet1p
   PAS_chr1-4_0475_mature_COPI_G1 [cytoplasm] -> PAS_chr1-4_0475_mature [endoplasmic reticulum]

2088. PAS_chr1-4_0475_mature_GLER3_final demand
   PAS_chr1-4_0475_mature [endoplasmic reticulum] -> PAS_chr1-4_0475_folding [endoplasmic reticulum membrane]

2089. BMTer_no_14_fwd_complex_formation
   PAS_chr1-4_0475_folding [endoplasmic reticulum membrane] -> BMTer_no_14_fwd_complex [cytoplasm]

2090. DOLPGT3_no_1_fwd_complex_formation
   PAS_chr1-4_0475_folding [endoplasmic reticulum membrane] -> DOLPGT3_no_1_fwd_complex [cytoplasm]

2091. GPIMTer_no_13_fwd_complex_formation
   PAS_chr1-4_0475_folding [endoplasmic reticulum membrane] -> GPIMTer_no_13_fwd_complex [cytoplasm]

2092. H5MTer_no_13_fwd_complex_formation
   PAS_chr1-4_0475_folding [endoplasmic reticulum membrane] -> H5MTer_no_13_fwd_complex [cytoplasm]

2093. H6MTer_no_14_fwd_complex_formation
   PAS_chr1-4_0475_folding [endoplasmic reticulum membrane] -> H6MTer_no_14_fwd_complex [cytoplasm]

2094. H6MTer_no_14_rvs_complex_formation
   PAS_chr1-4_0475_folding [endoplasmic reticulum membrane] -> H6MTer_no_14_rvs_complex [cytoplasm]

2095. PAS_chr1-4_0479_Post_translation_PSTA_sec_BIP_NEFS_complex
   14 H2O [cytoplasm] + 14 ATP [cytoplasm] + PAS_chr1-4_0479_translocate_3 [cytoplasm] -> 14 H+ [cytoplasm] + 14 Phosphate [cytoplasm] + 14 ADP [cytoplasm] + PAS_chr1-4_0479 [endoplasmic reticulum]

2096. PAS_chr1-4_0479_Signal peptidase
   H2O [cytoplasm] + PAS_chr1-4_0479_translocate_3 [cytoplasm] -> PAS_chr1-4_0479 [endoplasmic reticulum] + PAS_chr1-4_0479_sp [endoplasmic reticulum]

2097. PAS_chr1-4_0479_export sp to cytosol
   PAS_chr1-4_0479_sp [endoplasmic reticulum] -> PAS_chr1-4_0479_sp [cytoplasm]

2098. PAS_chr1-4_0479_Survaliancecplx formation of misfoled protein_Yos9p_Hrd1p_Hrd3p
   8 Ubiquitin_for_Transfer [cytoplasm] + PAS_chr1-4_0479_misf_G5 [endoplasmic reticulum] -> 8 Ubiquitin [cytoplasm] + PAS_chr1-4_0479_misf_G6 [cytoplasm]

2099. PAS_chr1-4_0479_COPII_common_ERGLA_Sec12p_Sar1p_Sec23p_Sec24p_Erv29p COPII formation
   PAS_chr1-4_0479_COP_coated [endoplasmic reticulum] -> PAS_chr1-4_0479_COP_coated [cytoplasm]

2100. PAS_chr1-4_0479_COPII_common_ERGLA_Ypt1p_Uso1p_bug1p_Bet3p_Bet5p_Trs20p_Trs23p_Trs31p_Trs33p COPII fusion
   H2O [cytoplasm] + GTP [cytoplasm] + PAS_chr1-4_0479_COP_coated [cytoplasm] -> H+ [cytoplasm] + Phosphate [cytoplasm] + GDP [cytoplasm] + PAS_chr1-4_0479 [Golgi]

2101. PAS chr1-4 0479 mature LDSV Arf1p Sec3p Sec5p Sec6p Sec8p Sec10p Sec15p Exo70p Exo84p Sec4p Chc1p Clc1p
   H2O [cytoplasm] + GTP [cytoplasm] + PAS_chr1-4_0479_mature [Golgi] -> H+ [cytoplasm] + Phosphate [cytoplasm] + GDP [cytoplasm] + PAS_chr1-4_0479_folding [cell envelope]

2102. ALAt2r_no_2_fwd_complex_formation
   PAS_chr1-4_0479_folding [cell envelope] -> ALAt2r_no_2_fwd_complex [cytoplasm]

2103. ALAt2r_no_2_rvs_complex_formation
   PAS_chr1-4_0479_folding [cell envelope] -> ALAt2r_no_2_rvs_complex [cytoplasm]

2104. ASNt2r_no_2_fwd_complex_formation
   PAS_chr1-4_0479_folding [cell envelope] -> ASNt2r_no_2_fwd_complex [cytoplasm]

2105. ASNt2r_no_2_rvs_complex_formation
   PAS_chr1-4_0479_folding [cell envelope] -> ASNt2r_no_2_rvs_complex [cytoplasm]

2106. CYSt2r_no_1_fwd_complex_formation
   PAS_chr1-4_0479_folding [cell envelope] -> CYSt2r_no_1_fwd_complex [cytoplasm]

2107. CYSt2r_no_1_rvs_complex_formation
   PAS_chr1-4_0479_folding [cell envelope] -> CYSt2r_no_1_rvs_complex [cytoplasm]

2108. GLNt2r_no_2_fwd_complex_formation
   PAS_chr1-4_0479_folding [cell envelope] -> GLNt2r_no_2_fwd_complex [cytoplasm]

2109. GLNt2r_no_2_rvs_complex_formation
   PAS_chr1-4_0479_folding [cell envelope] -> GLNt2r_no_2_rvs_complex [cytoplasm]

2110. GLUt2r_no_2_fwd_complex_formation
   PAS_chr1-4_0479_folding [cell envelope] -> GLUt2r_no_2_fwd_complex [cytoplasm]

2111. GLUt2r_no_2_rvs_complex_formation
   PAS_chr1-4_0479_folding [cell envelope] -> GLUt2r_no_2_rvs_complex [cytoplasm]

2112. GLYt2r_no_2_fwd_complex_formation
   PAS_chr1-4_0479_folding [cell envelope] -> GLYt2r_no_2_fwd_complex [cytoplasm]

2113. GLYt2r_no_2_rvs_complex_formation
   PAS_chr1-4_0479_folding [cell envelope] -> GLYt2r_no_2_rvs_complex [cytoplasm]

2114. HISt2r_no_1_fwd_complex_formation
   PAS_chr1-4_0479_folding [cell envelope] -> HISt2r_no_1_fwd_complex [cytoplasm]

2115. HISt2r_no_1_rvs_complex_formation
   PAS_chr1-4_0479_folding [cell envelope] -> HISt2r_no_1_rvs_complex [cytoplasm]

2116. ILEt2r_no_1_fwd_complex_formation
   PAS_chr1-4_0479_folding [cell envelope] -> ILEt2r_no_1_fwd_complex [cytoplasm]

2117. ILEt2r_no_1_rvs_complex_formation
   PAS_chr1-4_0479_folding [cell envelope] -> ILEt2r_no_1_rvs_complex [cytoplasm]

2118. LEUt2r_no_1_fwd_complex_formation
   PAS_chr1-4_0479_folding [cell envelope] -> LEUt2r_no_1_fwd_complex [cytoplasm]

2119. LEUt2r_no_1_rvs_complex_formation
   PAS_chr1-4_0479_folding [cell envelope] -> LEUt2r_no_1_rvs_complex [cytoplasm]

2120. METt2r_no_3_fwd_complex_formation
   PAS_chr1-4_0479_folding [cell envelope] -> METt2r_no_3_fwd_complex [cytoplasm]

2121. METt2r_no_3_rvs_complex_formation
   PAS_chr1-4_0479_folding [cell envelope] -> METt2r_no_3_rvs_complex [cytoplasm]

2122. PHEt2r_no_1_fwd_complex_formation
   PAS_chr1-4_0479_folding [cell envelope] -> PHEt2r_no_1_fwd_complex [cytoplasm]

2123. PHEt2r_no_1_rvs_complex_formation
   PAS_chr1-4_0479_folding [cell envelope] -> PHEt2r_no_1_rvs_complex [cytoplasm]

2124. SERt2r_no_2_fwd_complex_formation
   PAS_chr1-4_0479_folding [cell envelope] -> SERt2r_no_2_fwd_complex [cytoplasm]

2125. SERt2r_no_2_rvs_complex_formation
   PAS_chr1-4_0479_folding [cell envelope] -> SERt2r_no_2_rvs_complex [cytoplasm]

2126. THRt2r_no_1_fwd_complex_formation
   PAS_chr1-4_0479_folding [cell envelope] -> THRt2r_no_1_fwd_complex [cytoplasm]

2127. THRt2r_no_1_rvs_complex_formation
   PAS_chr1-4_0479_folding [cell envelope] -> THRt2r_no_1_rvs_complex [cytoplasm]

2128. TRPt2r_no_1_fwd_complex_formation
   PAS_chr1-4_0479_folding [cell envelope] -> TRPt2r_no_1_fwd_complex [cytoplasm]

2129. TRPt2r_no_1_rvs_complex_formation
   PAS_chr1-4_0479_folding [cell envelope] -> TRPt2r_no_1_rvs_complex [cytoplasm]

2130. TYRt2r_no_1_fwd_complex_formation
   PAS_chr1-4_0479_folding [cell envelope] -> TYRt2r_no_1_fwd_complex [cytoplasm]

2131. TYRt2r_no_1_rvs_complex_formation
   PAS_chr1-4_0479_folding [cell envelope] -> TYRt2r_no_1_rvs_complex [cytoplasm]

2132. VALt2r_no_1_fwd_complex_formation
   PAS_chr1-4_0479_folding [cell envelope] -> VALt2r_no_1_fwd_complex [cytoplasm]

2133. VALt2r_no_1_rvs_complex_formation
   PAS_chr1-4_0479_folding [cell envelope] -> VALt2r_no_1_rvs_complex [cytoplasm]

2134. Importing PAS_chr1-4_0487 into m
   PAS_chr1-4_0487_peptide [cytoplasm] -> PAS_chr1-4_0487_peptide [mitochondrion]

2135. export PAS_chr1-4_0487 subunit from m
   PAS_chr1-4_0487_subunit [mitochondrion] -> PAS_chr1-4_0487_subunit [cytoplasm]

2136. export PAS_chr1-4_0487 subunit from m
   PAS_chr1-4_0487_subunit [mitochondrion] -> PAS_chr1-4_0487_subunit [cytoplasm]

2137. Importing PAS_chr1-4_0514 into m
   PAS_chr1-4_0514_peptide [cytoplasm] -> PAS_chr1-4_0514_peptide [mitochondrion]